One subsystem of GCA_000010425.1 (dienerlab/2026_strain_course), a genome-scale metabolic model of an organism or community that the file does not name: 45 reactions and 6 genes.

1. Galactosylglycerol galactohydrolase, EC 3.2.1.22
   H2O + Galactosylglycerol → Glycerol + Galactose  (cytosol)
   Genes: AP009256_1_1625
   KEGG R01104; MetaNetX MNXR100115

2. 3-O-alpha-D-Galactosyl-1D-myo-inositol galactohydrolase, EC 3.2.1.22
   H2O + Galactinol → Galactose + L-Inositol  (cytosol)
   Genes: AP009256_1_1625
   KEGG R01194, R06093; MetaNetX MNXR99984

3. Epimelibiose galactohydrolase, EC 3.2.1.22
   H2O + Epimelibiose → Galactose + D-Mannose  (cytosol)
   Genes: AP009256_1_1625
   KEGG R01329, R06142; MetaNetX MNXR97918

4. glycosyl hydrolase family 35 protein, EC 3.2.1.23
   H2O + Lactose-6-phosphate → Phosphate + LACT  (cytosol)
   Genes: AP009256_1_1258 or AP009256_1_1456 or AP009256_1_1631 or AP009256_1_1653 or AP009256_1_1658

5. Lactose galactohydrolase, EC 3.2.1.108
   H2O + LACT → D-Glucose + Galactose  (cytosol)
   Genes: AP009256_1_1258 or AP009256_1_1456 or AP009256_1_1631 or AP009256_1_1653 or AP009256_1_1658
   KEGG R01100, R06114; MetaNetX MNXR101000

6. Lactose galactohydrolase, EC 3.2.1.108
   H2O + LACT → Galactose + ALPHA-D-GLUCOSE  (cytosol)
   Genes: AP009256_1_1258 or AP009256_1_1456 or AP009256_1_1631 or AP009256_1_1653 or AP009256_1_1658

7. Melibiitol galactohydrolase, EC 3.2.1.22
   H2O + Melibiitol → Sorbitol + Galactose  (cytosol)
   Genes: AP009256_1_1625
   KEGG R02926; MetaNetX MNXR101463

8. D-Galactosyl-D-galactosyl-D-glucosyl-N-acylsphingosine, EC 3.2.1.22
   H2O + D-Galactosyl-D-galactosyl-D-glucosyl-N-acylsphingosine → Galactose + LacCer  (cytosol)
   Genes: AP009256_1_1625

9. beta-D-Galactosyl-1,4-beta-D-glucosylceramide galactohydrolase, EC 3.2.1.23
   H2O + LacCer → beta D-Galactose + Glucocerebroside  (cytosol)
   Genes: AP009256_1_1258 or AP009256_1_1456 or AP009256_1_1631 or AP009256_1_1653 or AP009256_1_1658

10. beta-D-Galactosyl-1,4-beta-D-glucosylceramide galactohydrolase, EC 3.2.1.23
   H2O + LacCer → Galactose + Glucocerebroside  (cytosol)
   Genes: AP009256_1_1258 or AP009256_1_1456 or AP009256_1_1631 or AP009256_1_1653 or AP009256_1_1658
   KEGG R03355, R06099; MetaNetX MNXR108115

11. R06099, EC 3.2.1.23
   H2O + LacCer → Glucocerebroside + alpha-D-Galactose  (cytosol)
   Genes: AP009256_1_1258 or AP009256_1_1456 or AP009256_1_1631 or AP009256_1_1653 or AP009256_1_1658

12. a-galactosidase (stachyose), EC 3.2.1.22
   H2O + Stachyose → Galactose + Melitose  (cytosol)
   Genes: AP009256_1_1625
   KEGG R03634, R06152; MetaNetX MNXR100010

13. Raffinose galactohydrolase, EC 3.2.1.22
   H2O + Melitose → Sucrose + Galactose  (cytosol)
   Genes: AP009256_1_1625
   KEGG R01103, R06070; MetaNetX MNXR103419

14. Raffinose galactohydrolase, EC 3.2.1.22
   H2O + Melitose → Sucrose + beta D-Galactose  (cytosol)
   Genes: AP009256_1_1625

15. Raffinose galactohydrolase, EC 3.2.1.22
   H2O + Melitose → Sucrose + alpha-D-Galactose  (cytosol)
   Genes: AP009256_1_1625

16. alpha-galactosidase, putative / melibiase, putative / alpha-D-galactoside galactohydrolase, putative, EC 3.2.1.22
   H2O + Digalactosylceramide ⇌ Galactose + Cerebroside  (cytosol)
   Genes: AP009256_1_1625

17. alpha-galactosidase, putative / melibiase, putative / alpha-D-galactoside galactohydrolase, putative, EC 3.2.1.22
   H2O + DGDG ⇌ Galactose + MGDG  (cytosol)
   Genes: AP009256_1_1625

18. glycosyl hydrolase family 35 protein, EC 3.2.1.23
   H2O + GM1 ⇌ Galactose + GM2  (cytosol)
   Genes: AP009256_1_1258 or AP009256_1_1456 or AP009256_1_1631 or AP009256_1_1653 or AP009256_1_1658

19. 3-Ketolactose galactohydrolase, EC 3.2.1.23
   H2O + 3-Ketolactose → beta-D-Glucose + 3-Keto-beta-D-galactose  (cytosol)
   Genes: AP009256_1_1258 or AP009256_1_1456 or AP009256_1_1631 or AP009256_1_1653 or AP009256_1_1658
   KEGG R04783, R06144; MetaNetX MNXR109113

20. Gal-beta1->3GalNAc-beta1->4Gal-beta1->4Glc-beta1->1'Cer galactohydrolase, EC 3.2.1.23
   H2O + GA1 → Galactose + GA2  (cytosol)
   Genes: AP009256_1_1258 or AP009256_1_1456 or AP009256_1_1631 or AP009256_1_1653 or AP009256_1_1658
   KEGG R05112, R05994; MetaNetX MNXR109324

21. rxn03838, EC 3.2.1.22
   H2O + Manninotriose → Galactose + Melibiose  (cytosol)
   Genes: AP009256_1_1625
   KEGG R05549, R06096; MetaNetX MNXR101747

22. melibiose galactohydrolase, EC 3.2.1.22
   H2O + Melibiose → D-Glucose + Galactose  (cytosol)
   Genes: AP009256_1_1625
   KEGG R01101, R06091; MetaNetX MNXR97317

23. alpha-D-galactosidase, EC 3.2.1.22
   H2O + Melibiose → beta-D-Glucose + alpha-D-Galactose  (cytosol)
   Genes: AP009256_1_1625

24. melibiose galactohydrolase, EC 3.2.1.22
   H2O + Melibiose → ALPHA-D-GLUCOSE + alpha-D-Galactose  (cytosol)
   Genes: AP009256_1_1625

25. Digalactosylceramide galactohydrolase, EC 3.2.1.22
   H2O + Digalactosylceramide → Galactose + Cerebroside  (cytosol)
   Genes: AP009256_1_1625

26. Digalactosyl-diacylglycerol galactohydrolase, EC 3.2.1.22
   H2O + DGDG → Galactose + MGDG  (cytosol)
   Genes: AP009256_1_1625
   KEGG R04470; MetaNetX MNXR108908

27. D-Galactosyl-N-acetyl-D-galactosaminyl-(N-acetylneuraminyl)-D- galactosyl-D-glucosylceramide galactohydrolase, EC 3.2.1.23
   H2O + GM1 → Galactose + GM2  (cytosol)
   Genes: AP009256_1_1258 or AP009256_1_1456 or AP009256_1_1631 or AP009256_1_1653 or AP009256_1_1658
   KEGG R04633, R06010; MetaNetX MNXR109012

28. Galactosylglycerol galactohydrolase, EC 3.2.1.22
   H2O + Galactosylglycerol → Glycerol + beta D-Galactose  (cytosol)
   Genes: AP009256_1_1625

29. Galactosylglycerol galactohydrolase, EC 3.2.1.22
   H2O + Galactosylglycerol → Glycerol + alpha-D-Galactose  (cytosol)
   Genes: AP009256_1_1625

30. 1-alpha-D-Galactosyl-myo-inositol galactohydrolase, EC 3.2.1.22
   H2O + Galactinol → L-Inositol + beta D-Galactose  (cytosol)
   Genes: AP009256_1_1625

31. 1-alpha-D-Galactosyl-myo-inositol galactohydrolase, EC 3.2.1.22
   H2O + Galactinol → L-Inositol + alpha-D-Galactose  (cytosol)
   Genes: AP009256_1_1625

32. Epimelibiose galactohydrolase, EC 3.2.1.22
   H2O + Epimelibiose → alpha-D-Galactose + ALPHA-D-MANNOSE  (cytosol)
   Genes: AP009256_1_1625

33. Melibiitol galactohydrolase, EC 3.2.1.22
   H2O + Melibiitol → Sorbitol + beta D-Galactose  (cytosol)
   Genes: AP009256_1_1625

34. Melibiitol galactohydrolase, EC 3.2.1.22
   H2O + Melibiitol → Sorbitol + alpha-D-Galactose  (cytosol)
   Genes: AP009256_1_1625

35. R03634, EC 3.2.1.22
   H2O + Stachyose → Melitose + beta D-Galactose  (cytosol)
   Genes: AP009256_1_1625

36. R03634, EC 3.2.1.22
   H2O + Stachyose → Melitose + alpha-D-Galactose  (cytosol)
   Genes: AP009256_1_1625

37. Digalactosylceramide galactohydrolase, EC 3.2.1.22
   H2O + Digalactosylceramide → beta D-Galactose + Cerebroside  (cytosol)
   Genes: AP009256_1_1625

38. Digalactosylceramide galactohydrolase, EC 3.2.1.22
   H2O + Digalactosylceramide → Cerebroside + alpha-D-Galactose  (cytosol)
   Genes: AP009256_1_1625

39. Digalactosyl-diacylglycerol galactohydrolase, EC 3.2.1.22
   H2O + 2,3-Di-O-acyl-1-O-(6-O-alpha-D-galactosyl-beta-D-galactosyl)-D- glycerol → beta D-Galactose + MGDG  (cytosol)
   Genes: AP009256_1_1625

40. Digalactosyl-diacylglycerol galactohydrolase, EC 3.2.1.22
   H2O + 2,3-Di-O-acyl-1-O-(6-O-alpha-D-galactosyl-beta-D-galactosyl)-D- glycerol → MGDG + alpha-D-Galactose  (cytosol)
   Genes: AP009256_1_1625

41. D-Galactosyl-N-acetyl-D-galactosaminyl-(N-acetylneuraminyl)-D- galactosyl-D-glucosylceramide galactohydrolase, EC 3.2.1.23
   H2O + GM1 → beta D-Galactose + GM2  (cytosol)
   Genes: AP009256_1_1258 or AP009256_1_1456 or AP009256_1_1631 or AP009256_1_1653 or AP009256_1_1658

42. D-Galactosyl-N-acetyl-D-galactosaminyl-(N-acetylneuraminyl)-D- galactosyl-D-glucosylceramide galactohydrolase, EC 3.2.1.23
   H2O + GM1 → GM2 + alpha-D-Galactose  (cytosol)
   Genes: AP009256_1_1258 or AP009256_1_1456 or AP009256_1_1631 or AP009256_1_1653 or AP009256_1_1658

43. Gal-beta1->3GalNAc-beta1->4Gal-beta1->4Glc-beta1->1'Cer galactohydrolase, EC 3.2.1.23
   H2O + GA1 → beta D-Galactose + GA2  (cytosol)
   Genes: AP009256_1_1258 or AP009256_1_1456 or AP009256_1_1631 or AP009256_1_1653 or AP009256_1_1658

44. Gal-beta1->3GalNAc-beta1->4Gal-beta1->4Glc-beta1->1'Cer galactohydrolase, EC 3.2.1.23
   H2O + GA1 → GA2 + alpha-D-Galactose  (cytosol)
   Genes: AP009256_1_1258 or AP009256_1_1456 or AP009256_1_1631 or AP009256_1_1653 or AP009256_1_1658

45. R05549, EC 3.2.1.22
   H2O + Manninotriose → Melibiose + alpha-D-Galactose  (cytosol)
   Genes: AP009256_1_1625

Subsystem: MUC-GLYCAN DEG